One subsystem of S. cerevisiae genome-scale model (desmondlun/MOST), a genome-scale metabolic model of an organism or community that the file does not name: 9 reactions.

1. ATP phosphoribosyltransferase, EC 2.4.2.17
   5-phospho-alpha-D-ribose 1-diphosphate + ATP => 1-(5-phospho-D-ribosyl)-ATP + diphosphate  (cytosol)

2. Phosphoribosyl-ATP pyrophosphohydrolase, EC 3.6.1.31
   1-(5-phospho-D-ribosyl)-ATP => phosphoribosyl-AMP + diphosphate  (cytosol)

3. Phosphoribosyl-AMP cyclohydrolase, EC 3.5.4.19
   phosphoribosyl-AMP => 1-(5-phospho-D-ribosyl)-5-[(5-phospho-D-ribosylamino)methylideneamino]imidazole-4-carboxamide  (cytosol)

4. 1-(5-phosphoribosyl)-5-[(5-phosphoribosylamino)methylideneamino] imidazole-4-carboxamide isomerase, EC 5.3.1.16
   1-(5-phospho-D-ribosyl)-5-[(5-phospho-D-ribosylamino)methylideneamino]imidazole-4-carboxamide => 5-[(5-phospho-1-deoxy-D-ribulos-1-ylamino)methylideneamino]-1-(5-phospho-D-ribosyl)imidazole-4-carboxamide  (cytosol)

5. Imidazole glycerol phosphate synthase hisHF, EC 2.4.2.-
   5-[(5-phospho-1-deoxy-D-ribulos-1-ylamino)methylideneamino]-1-(5-phospho-D-ribosyl)imidazole-4-carboxamide + L-glutamine => 5-amino-1-(5-phospho-D-ribosyl)imidazole-4-carboxamide + D-erythro-1-(imidazol-4-yl)glycerol 3-phosphate + L-glutamate  (cytosol)

6. Imidazoleglycerol-phosphate dehydratase, EC 4.2.1.19
   D-erythro-1-(imidazol-4-yl)glycerol 3-phosphate => 3-(imidazol-4-yl)-2-oxopropyl phosphate  (cytosol)

7. Histidinol-phosphate aminotransferase, EC 2.6.1.9
   3-(imidazol-4-yl)-2-oxopropyl phosphate + L-glutamate => 2-oxoglutarate + L-histidinol phosphate  (cytosol)

8. Histidinol-phosphatase, EC 3.1.3.15
   L-histidinol phosphate => L-histidinol + phosphate  (cytosol)

9. Histidinol dehydrogenase, EC 1.1.1.23
   L-histidinol + 2 NAD(+) => L-histidine + 2 NADH  (cytosol)

Subsystem: Histidine metabolism